Arginine biosynthesis - Helicobacter pylori 908
KEGG pathway hpi00220
Organism: Helicobacter pylori 908 (Prokaryotes > Bacteria > Campylobacterota > Helicobacter)
Genes are placed on KEGG's reference pathway by orthology. The organism may not use every step.
Class: Metabolism > Amino acid metabolism

Reactions:
* Ammonia => L-Glutamine. ATP + L-Glutamate + Ammonia <=> ADP + Orthophosphate + L-Glutamine (R00253, EC 6.3.1.2). Catalysed by glutamine synthetase: hp908_0510.
* L-Glutamine => Carbamoyl phosphate. 2 ATP + L-Glutamine + HCO3- + H2O <=> 2 ADP + Orthophosphate + L-Glutamate + Carbamoyl phosphate (R00575, EC 6.3.5.5). Catalysed by carbamoyl-phosphate synthase large subunit: carB (hp908_0932); carbamoyl-phosphate synthase small subunit: hp908_1238.
* L-Arginine => L-Ornithine + Urea. L-Arginine + H2O <=> L-Ornithine + Urea (R00551, EC 3.5.3.1). Catalysed by arginase: rocF (hp908_1529).
* L-Glutamate <=> Ammonia. L-Glutamate + NADP+ + H2O <=> 2-Oxoglutarate + Ammonia + NADPH + H+ (R00248, EC 1.4.1.4). Catalysed by glutamate dehydrogenase (NADP+): gdhA (hp908_1066).
* L-Glutamine => Ammonia. L-Glutamine + H2O <=> L-Glutamate + Ammonia (R00256, EC 6.3.5.5). Catalysed by carbamoyl-phosphate synthase large subunit: carB; carbamoyl-phosphate synthase small subunit: hp908_1238.
* Urea => Ammonia + HCO3-. Urea + 2 H2O <=> HCO3- + 2 Ammonia (R13420, EC 3.5.1.5). Catalysed by urease subunit alpha: ureA (hp908_0080); urease subunit gamma/beta: ureB (hp908_0081).
* 2-Oxoglutarate => L-Glutamate. L-Aspartate + 2-Oxoglutarate <=> Oxaloacetate + L-Glutamate (R00355, EC 2.6.1.1). Catalysed by aspartate aminotransferase: hp908_0683.
